Aminosugar metabolism in an organism or community that the file does not name
Subsystem of MegaModel for ASV00170 from 3 GCFs (ModelSEED/ProjectNotebooks), a genome-scale metabolic model of an organism or community that the file does not name. It holds 3 reactions and 5 genes.
The model file names no subsystems; reactions are grouped by the subsystem or pathway that their identifiers have in BiGG, VMH, KEGG or MetaCyc, so a group may be only a fragment of its pathway.

1. beta-1,4-N-acetylmannosaminyltransferase (UACMAMAT), EC 2.4.1.187
   UDP-N-acetyl-D-mannosamine + Undecaprenyl diphospho N-acetyl-glucosamine <=> N-Acetyl-beta-D-mannosaminyl-1,4-N-acetyl-D- glucosaminyldiphosphoundecaprenol + H+ + UDP  (cytosol)
   Genes: Paraclostridium_bifermentans_WYM__.RAST.CDS.1733
   MetaNetX MNXR71097

2. UDP-N-acetyl-D-glucosamine 2-epimerase (Hydrolysis) (UAG2EMA), EC 3.2.1.183, 5.1.3.14, 5.1.3.7
   H2O + UDP-N-acetyl-alpha-D-glucosamine(2-) <=> N-acetyl-D-mannosamine + H+ + UDP  (cytosol)
   Genes: Paraclostridium_bifermentans_WYM__.RAST.CDS.86 or Paraclostridium_bifermentans_WYM__.RAST.CDS.680
   KEGG R00414; MetaNetX MNXR105025

3. UDP-N-acetylglucosamine 1-carboxyvinyltransferase (EC 2.5.1.7) (UAGCVT_r)
   Phosphoenolpyruvate + UDP-N-acetyl-alpha-D-glucosamine(2-) <=> UDP-N-acetyl-3-O-(1-carboxyvinyl)-D-glucosamine + phosphate  (cytosol)
   Genes: Paraclostridium_bifermentans_WYM__.RAST.CDS.1101 or Paraclostridium_bifermentans_WYM__.RAST.CDS.2672
   MetaNetX MNXR55980

Genes: Paraclostridium_bifermentans_WYM__.RAST.CDS.1733, Paraclostridium_bifermentans_WYM__.RAST.CDS.86, Paraclostridium_bifermentans_WYM__.RAST.CDS.680, Paraclostridium_bifermentans_WYM__.RAST.CDS.1101, Paraclostridium_bifermentans_WYM__.RAST.CDS.2672